One subsystem of AGORA2 Bacillus cereus SJ1, a genome-scale metabolic model of Bacillus cereus SJ1, version 2.01: 11 reactions and 11 genes.

- N6-(1,2-Dicarboxyethyl)-AMP <=> AMP + Fumarate in the cytosol. adenylsuccinate lyase (EC 4.3.2.2), encoded by BCSJ1_RS18550.
- (S)-2-[5-Amino-1-(5-phospho-D-ribosyl)imidazole-4-carboxamido]succinate <=> 5-Amino-1-(5-Phospho-D-ribosyl)imidazole-4-carboxamide + Fumarate in the cytosol. adenylosuccinate lyase (EC 4.3.2.2), encoded by BCSJ1_RS18550.
- 10-Formyltetrahydrofolate + 5-Amino-1-(5-Phospho-D-ribosyl)imidazole-4-carboxamide <=> 5-Formamido-1-(5-phospho-D-ribosyl)imidazole-4-carboxamide + 5,6,7,8-Tetrahydrofolate in the cytosol. Phosphoribosylaminoimidazolecarboxamide Formyltransferase (EC 2.1.2.3), encoded by 699184.4.4066_12.peg.
- H2O + IMP <=> 5-Formamido-1-(5-phospho-D-ribosyl)imidazole-4-carboxamide in the cytosol. IMP Cyclohydrolase (EC 2.1.2.3, 3.5.4.10), encoded by 699184.4.4066_12.peg.
- L-glutamine + H2O + 5-Phospho-alpha-D-ribose 1-diphosphate => L-glutamate + Diphosphate + 5-Phospho-beta-D-ribosylamine in the cytosol. Glutamine Phosphoribosyldiphosphate Amidotransferase (EC 2.4.2.14), encoded by 699184.4.4063.peg.
- ATP + Glycine + 5-Phospho-beta-D-ribosylamine => ADP + N1-(5-Phospho-D-ribosyl)glycinamide + H+ + phosphate in the cytosol. phosphoribosylglycinamide synthetase (EC 6.3.4.13), encoded by 699184.4.4067.peg.
- 10-Formyltetrahydrofolate + N1-(5-Phospho-D-ribosyl)glycinamide => N2-Formyl-N1-(5-phospho-D-ribosyl)glycinamide + H+ + 5,6,7,8-Tetrahydrofolate in the cytosol. phosphoribosylglycinamide formyltransferase, irreversible (EC 2.1.2.2), encoded by 699184.4.4065_3.peg.
- ATP + N2-Formyl-N1-(5-phospho-D-ribosyl)glycinamide + L-glutamine + H2O => ADP + 2-(Formamido)-N1-(5-phospho-D-ribosyl)acetamidine + L-glutamate + H+ + phosphate in the cytosol. Phosphoribosylformylglycinamidine Synthase (EC 6.3.5.3), encoded by 699184.4.4060_7.peg or 699184.4.4061_6.peg or 699184.4.4062_5.peg.
- ATP + 2-(Formamido)-N1-(5-phospho-D-ribosyl)acetamidine => ADP + 5-amino-1-(5-phospho-D-ribosyl)imidazole + 2 H+ + phosphate in the cytosol. phosphoribosylaminoimidazole synthase (EC 6.3.3.1), encoded by 699184.4.4064_8.peg.
- 5-amino-1-(5-phospho-D-ribosyl)imidazole + ATP + Bicarbonate => 5-amino-1-(5-phospho-D-ribosyl)imidazole-4-carboxylate + ADP + H+ + phosphate in the cytosol. Phosphoribosylaminoimidazole carboxylase (EC 4.1.1.21), encoded by 699184.4.4057_9.peg.
- 5-amino-1-(5-phospho-D-ribosyl)imidazole-4-carboxylate + L-aspartate + ATP => (S)-2-[5-Amino-1-(5-phospho-D-ribosyl)imidazole-4-carboxamido]succinate + ADP + H+ + phosphate in the cytosol. phosphoribosylaminoimidazolesuccinocarboxamide synthase (EC 6.3.2.6), encoded by 699184.4.4059_10.peg.

Genes: BCSJ1_RS18550, 699184.4.4066_12.peg, 699184.4.4057_9.peg, 699184.4.4065_3.peg, 699184.4.4063.peg, 699184.4.4067.peg, 699184.4.4064_8.peg, 699184.4.4059_10.peg, 699184.4.4060_7.peg, 699184.4.4061_6.peg, 699184.4.4062_5.peg

Subsystem: Purine synthesis